One subsystem of AGORA2 Lactobacillus casei A2 362, a genome-scale metabolic model of Lactobacillus casei A2 362, version 2.01: 37 reactions and 79 genes.
Reactions are grouped by the subsystem they have in other AGORA2 strains.

1. 6-phospho-beta-glucosidase, EC 3.2.1.86
   Water + Salicin 6-phosphate => 2-(Hydroxymethyl)phenol + D-Glucose 6-phosphate  (cytoplasm)
   Genes: WP_003582213.1 or LCA2362_RS0106015 or LCA2362_RS0115195 or WP_003566039.1 or LCA2362_RS0103820
   MetaNetX MNXR68225

2. alpha-D-Glucose 6-phosphate ketol-isomerase, EC 5.3.1.9
   D-Glucose 6-phosphate <=> beta-D-glucose 6-phosphate  (cytoplasm)
   Genes: LCA2362_RS0104460 or WP_003566494.1
   MetaNetX MNXR69084

3. beta-D-Glucose 6-phosphate ketol-isomerase, EC 5.3.1.9
   beta-D-glucose 6-phosphate <=> D-Fructose 6-phosphate  (cytoplasm)
   Genes: LCA2362_RS0104460 or WP_003566494.1
   MetaNetX MNXR82946

4. Phosphofructokinase, EC 2.7.1.11
   ATP + D-Fructose 6-phosphate => ADP + D-Fructose 1,6-bisphosphate + proton  (cytoplasm)
   Genes: LCA2362_RS0101960 or LCA2362_RS0102935
   MetaNetX MNXR102507

5. Fructose-Bisphosphate Aldolase, EC 4.1.2.13
   D-Fructose 1,6-bisphosphate <=> Dihydroxyacetone phosphate + Glyceraldehyde 3-phosphate  (cytoplasm)
   Genes: LCA2362_RS0112540 or LCA2362_RS0114370 or LCA2362_RS0105040 or LCA2362_RS0111940
   Rhea 14732; KEGG R01068; MetaNetX MNXR99459

6. Triose-Phosphate Isomerase, EC 5.3.1.1
   Dihydroxyacetone phosphate <=> Glyceraldehyde 3-phosphate  (cytoplasm)
   Genes: LCA2362_RS0106145 or LCA2362_RS0111935
   KEGG R01015; MetaNetX MNXR104918

7. Glyceraldehyde-3-Phosphate Dehydrogenase, EC 1.2.1.12, 1.2.1.59
   Glyceraldehyde 3-phosphate + Nicotinamide adenine dinucleotide + hydrogenphosphate <=> 3-Phospho-D-glyceroyl phosphate + proton + Nicotinamide adenine dinucleotide - reduced  (cytoplasm)
   Genes: LCA2362_RS0106155
   Rhea 10303; KEGG R01061; MetaNetX MNXR100040

8. Diphosphoglyceromutase, EC 5.4.2.4
   3-Phospho-D-glyceroyl phosphate <=> 2,3-bisphosphonato-D-glycerate(5-) + proton  (cytoplasm)
   Genes: LCA2362_RS0106240
   MetaNetX MNXR97765

9. D-Glyceraldehyde-3-phosphate:NADP+ oxidoreductase(phosphorylating), EC 1.2.1.13, 1.2.1.59
   Glyceraldehyde 3-phosphate + Nicotinamide adenine dinucleotide phosphate + hydrogenphosphate <=> 3-Phospho-D-glyceroyl phosphate + proton + Nicotinamide adenine dinucleotide phosphate - reduced  (cytoplasm)
   Genes: LCA2362_RS0108590
   MetaNetX MNXR50925

10. Phosphoglycerate Kinase, EC 2.7.2.3
   3-Phospho-D-glycerate + ATP <=> 3-Phospho-D-glyceroyl phosphate + ADP  (cytoplasm)
   Genes: WP_003564267.1 or LCA2362_RS0106150 or WP_003579177.1 or LCA2362_RS0101550
   Rhea 14804; KEGG R01512; MetaNetX MNXR102538

11. Fructose-Bisphosphatase, EC 3.1.3.11
   D-Fructose 1,6-bisphosphate + Water => D-Fructose 6-phosphate + hydrogenphosphate  (cytoplasm)
   Genes: LCA2362_RS0110095 or WP_003578850.1 or LCA2362_RS0102940
   MetaNetX MNXR99465

12. Glucose-6-Phosphate Isomerase, EC 5.3.1.9
   D-Glucose 6-phosphate <=> D-Fructose 6-phosphate  (cytoplasm)
   Genes: LCA2362_RS0104460 or WP_003566494.1
   MetaNetX MNXR102535

13. phosphoglucomutase, EC 5.4.2.2
   beta D-Glucose 1-phosphate <=> beta-D-glucose 6-phosphate  (cytoplasm)
   Genes: LCA2362_RS0110060 or WP_003578363.1 or LCA2362_RS0110060 or WP_003578363.1
   MetaNetX MNXR6562

14. Phosphoglucomutase, EC 5.4.2.2, 5.4.2.5, 5.4.2.8
   D-Glucose 1-phosphate <=> D-Glucose 6-phosphate  (cytoplasm)
   Genes: WP_003564230.1 or WP_003578363.1 or LCA2362_RS0110060
   KEGG R08639; MetaNetX MNXR102548

15. Salicin 6 phosphate glucohydrolase, EC 3.2.1.86
   Water + Salicin 6-phosphate => 2-(Hydroxymethyl)phenol + beta-D-glucose 6-phosphate  (cytoplasm)
   Genes: LCA2362_RS0103820 or WP_003566039.1 or LCA2362_RS0115195 or LCA2362_RS0106015 or WP_003582213.1 or WP_003582213.1 or LCA2362_RS0106015 or LCA2362_RS0103820 or LCA2362_RS0115195 or WP_003566039.1
   MetaNetX MNXR54928

16. Arbutin 6-phosphate glucohydrolase, EC 3.2.1.86
   Arbutin 6-phosphate + Water => D-Glucose 6-phosphate + Hydroquinone  (cytoplasm)
   Genes: WP_003566039.1 or LCA2362_RS0115195 or LCA2362_RS0103820 or LCA2362_RS0106015 or WP_003582213.1
   MetaNetX MNXR80352

17. Arbutin 6-phosphate glucohydrolase, EC 3.2.1.86
   Arbutin 6-phosphate + Water => beta-D-glucose 6-phosphate + Hydroquinone  (cytoplasm)
   Genes: WP_003582213.1 or LCA2362_RS0106015 or LCA2362_RS0103820 or LCA2362_RS0115195 or WP_003566039.1 or WP_003566039.1 or LCA2362_RS0115195 or LCA2362_RS0103820 or WP_003582213.1 or LCA2362_RS0106015
   MetaNetX MNXR79708

18. alpha-D-Hexose 1-phosphate 1,6-phosphomutase
   alpha-D-Hexose 1-phosphate <=> alpha-D-Hexose 6-phosphate  (cytoplasm)
   Genes: LCA2362_RS0110060 or WP_003578363.1

19. alcohol dehydrogenase (ethanol), EC 1.1.1.1, 1.1.1.71
   Ethanol + Nicotinamide adenine dinucleotide <=> Acetaldehyde + proton + Nicotinamide adenine dinucleotide - reduced  (cytoplasm)
   Genes: LCA2362_RS0100835 or WP_003577982.1 or LCA2362_RS0111565 or WP_003577982.1 or LCA2362_RS0100835 or LCA2362_RS0111565
   Rhea 25293; KEGG R00754; MetaNetX MNXR95725

20. Aldehyde Dehydrogenase (Acetaldehyde, NAD), EC 1.2.1.3, 1.2.1.5
   Acetaldehyde + Water + Nicotinamide adenine dinucleotide => Acetate + 2 proton + Nicotinamide adenine dinucleotide - reduced  (cytoplasm)
   Genes: WP_003580910.1
   Rhea 25297; KEGG R00710; MetaNetX MNXR95749

21. Acetyl Coenzyme A Synthetase, EC 6.2.1.1
   Acetate + ATP + Coenzyme A => Acetyl-CoA + AMP + Diphosphate  (cytoplasm)
   Rhea 23179; KEGG R00235; MetaNetX MNXR95413

22. pyruvate dehydrogenase (dihydrolipoamide) reversible, EC 2.3.1.12
   S-Acetyldihydrolipoamide + Coenzyme A <=> Acetyl-CoA + dihydrolipoamide  (cytoplasm)
   Genes: LCA2362_RS0103430 or WP_003578996.1
   MetaNetX MNXR55828

23. pyruvate dehydrogenase (dihydrolipoamide dehydrogenase), EC 1.8.1.4
   dihydrolipoamide + Nicotinamide adenine dinucleotide => proton + lipoamide + Nicotinamide adenine dinucleotide - reduced  (cytoplasm)
   Genes: LCA2362_RS0103435
   MetaNetX MNXR55548

24. aldehyde dehydrogenase D glyceraldehyde NAD
   D-Glyceraldehyde + Water + Nicotinamide adenine dinucleotide => D-glycerate + 2 proton + Nicotinamide adenine dinucleotide - reduced  (cytoplasm)
   Genes: WP_003580910.1

25. 6-phospho-beta-glucosidase, EC 3.2.1.86
   6-Phospho-beta-D-glucosyl-(1,4)-D-glucose + Water => D-Glucose 6-phosphate + D-glucose  (cytoplasm)
   Genes: LCA2362_RS0106015 or WP_003582213.1 or LCA2362_RS0103820 or WP_003566039.1 or LCA2362_RS0115195 or LCA2362_RS0106015 or WP_003582213.1 or LCA2362_RS0103820 or LCA2362_RS0115195 or WP_003566039.1
   MetaNetX MNXR93692

26. aldose 1-epimerase (glucose), reversible, EC 5.1.3.3
   beta D-glucose <=> D-glucose  (cytoplasm)
   Genes: WP_003565426.1 or WP_003579758.1 or LCA2362_RS0100335 or LCA2362_RS0103880 or WP_003581128.1
   MetaNetX MNXR93728

27. Hexokinase (D-Glucose:ATP), EC 2.7.1.1, 2.7.1.2
   ATP + D-glucose => ADP + D-Glucose 6-phosphate + proton  (cytoplasm)
   Genes: LCA2362_RS0105660 or WP_003564617.1
   Rhea 17828; KEGG R00299; MetaNetX MNXR100612

28. Enolase, EC 4.2.1.11
   D-Glycerate 2-phosphate <=> Water + Phosphoenolpyruvate  (cytoplasm)
   Genes: LCA2362_RS0106140 or WP_003580949.1 or LCA2362_RS0106580
   Rhea 10167; KEGG R00658; MetaNetX MNXR97932

29. Pyruvate Kinase, EC 2.7.1.40
   ADP + proton + Phosphoenolpyruvate => ATP + Pyruvate  (cytoplasm)
   Genes: LCA2362_RS0101955 or WP_003579068.1
   Rhea 18160; KEGG R00200; MetaNetX MNXR103371

30. L-Lactate Dehydrogenase, EC 1.1.1.27
   L-lactate + Nicotinamide adenine dinucleotide <=> proton + Nicotinamide adenine dinucleotide - reduced + Pyruvate  (cytoplasm)
   Genes: LCA2362_RS0108115 or WP_003563599.1 or LCA2362_RS0100160 or WP_003662706.1 or LCA2362_RS0111210 or LCA2362_RS0103440 or LCA2362_RS0100160 or WP_003563599.1 or LCA2362_RS0108115 or LCA2362_RS0103440 or LCA2362_RS0111210 or WP_003662706.1
   Rhea 23447; KEGG R00703; MetaNetX MNXR101040

31. Pyruvate,phosphate dikinase., EC 2.7.9.1
   ATP + hydrogenphosphate + Pyruvate => AMP + proton + Phosphoenolpyruvate + Diphosphate  (cytoplasm)
   Genes: WP_016381637.1 or LCA2362_RS0107825
   MetaNetX MNXR4389

32. fructose-1-phosphate kinase, EC 2.7.1.56
   ATP + D-Fructose 1-phosphate => ADP + D-Fructose 1,6-bisphosphate + proton  (cytoplasm)
   Genes: ((LCA2362_RS0102030 or LCA2362_RS0112590 or WP_003565298.1 or WP_003567852.1) and (LCA2362_RS0100370 or WP_003569169.1)) or WP_003577954.1 or LCA2362_RS0100315
   MetaNetX MNXR2301

33. glucose-1-phosphate adenylyltransferase, EC 2.7.7.27
   ATP + D-Glucose 1-phosphate + proton => ADP alpha-D-glucoside(2-) + Diphosphate  (cytoplasm)
   Genes: LCA2362_RS0110130 and (WP_003659327.1 or LCA2362_RS0110125)
   MetaNetX MNXR33815

34. ATPD-glucose 6-phosphotransferase, EC 2.7.1.1
   ATP + beta D-glucose => ADP + beta-D-glucose 6-phosphate + proton  (cytoplasm)
   Genes: LCA2362_RS0105660 or WP_003564617.1
   MetaNetX MNXR5673

35. Phosphoenolpyruvate Carboxykinase (GTP), EC 4.1.1.32
   GTP + Oxaloacetate => Carbon dioxide + GDP + Phosphoenolpyruvate  (cytoplasm)
   Genes: LCA2362_RS0105500 or WP_003579476.1
   MetaNetX MNXR69652

36. Phosphofructokinase, EC 2.7.1.11
   ATP + D-Tagatose 6-phosphate => ADP + proton + D-Tagatose 1,6-biphosphate  (cytoplasm)
   Genes: ((WP_003565298.1 or LCA2362_RS0102030 or LCA2362_RS0112590 or WP_003567852.1) and (WP_003569169.1 or LCA2362_RS0100370)) or LCA2362_RS0101960 or LCA2362_RS0102935 or WP_003581121.1 or WP_003577954.1 or LCA2362_RS0100315
   MetaNetX MNXR4173

37. Phosphoglycerate Mutase, EC 5.4.2.1, 5.4.2.11, 5.4.2.12
   D-Glycerate 2-phosphate <=> 3-Phospho-D-glycerate  (cytoplasm)
   Genes: WP_003567833.1 or WP_003579561.1 or WP_003565202.1 or WP_003578745.1 or WP_003566320.1 or LCA2362_RS0107815 or WP_003578845.1 or WP_003576240.1 or LCA2362_RS0105780 or WP_003580162.1
   Rhea 15904; KEGG R01518; MetaNetX MNXR102547

Genes: WP_003582213.1, LCA2362_RS0106015, LCA2362_RS0115195, WP_003566039.1, LCA2362_RS0103820, LCA2362_RS0110060, WP_003578363.1, LCA2362_RS0100835, WP_003577982.1, LCA2362_RS0111565, WP_003580910.1, LCA2362_RS0106240, LCA2362_RS0106140, WP_003580949.1, LCA2362_RS0106580, LCA2362_RS0112540, LCA2362_RS0114370, LCA2362_RS0105040, LCA2362_RS0111940, LCA2362_RS0110095, WP_003578850.1, LCA2362_RS0102940, LCA2362_RS0102030, LCA2362_RS0112590, WP_003565298.1, WP_003567852.1, LCA2362_RS0100370, WP_003569169.1, WP_003577954.1, LCA2362_RS0100315, LCA2362_RS0104460, WP_003566494.1, WP_003565426.1, WP_003579758.1, LCA2362_RS0100335, LCA2362_RS0103880, WP_003581128.1, LCA2362_RS0106155, LCA2362_RS0108590, LCA2362_RS0110130, WP_003659327.1, LCA2362_RS0110125, LCA2362_RS0105660, WP_003564617.1, LCA2362_RS0108115, WP_003563599.1, LCA2362_RS0100160, WP_003662706.1, LCA2362_RS0111210, LCA2362_RS0103440, LCA2362_RS0103430, WP_003578996.1, LCA2362_RS0103435, LCA2362_RS0105500, WP_003579476.1, LCA2362_RS0101960, LCA2362_RS0102935, WP_003581121.1, WP_003564267.1, LCA2362_RS0106150, WP_003579177.1, LCA2362_RS0101550, WP_003567833.1, WP_003579561.1, WP_003565202.1, WP_003578745.1, WP_003566320.1, LCA2362_RS0107815, WP_003578845.1, WP_003576240.1, LCA2362_RS0105780, WP_003580162.1, WP_003564230.1, WP_016381637.1, LCA2362_RS0107825, LCA2362_RS0101955, WP_003579068.1, LCA2362_RS0106145, LCA2362_RS0111935

Subsystem: Glycolysis/gluconeogenesis